NP_bin_60_pep (JianfengLiu1/Biohydrogen_GEMs_iMeta): Transport, solvent extrusion
Organism: an organism or community that the file does not name
7 reactions and 3 genes.
The model file names no subsystems; reactions are grouped by the subsystem or pathway that their identifiers have in BiGG, VMH, KEGG or MetaCyc, so a group may be only a fragment of its pathway.

1. Ampicilin  transport out via proton antiport TtgABC system  periplasmexternal (APCt6)
   Ampicillin [periplasm] + H+ [periplasm] → Ampicillin [extracellular space] + H+ [cytosol]
   Genes: NP_bin_60_GM000298 and NP_bin_60_GM000299

2. Chloramphenicol extrusion (CMt2ex)
   Chloramphenicol [cytosol] + H+ [periplasm] → Chloramphenicol [extracellular space] + H+ [cytosol]
   Genes: NP_bin_60_GM000298 and NP_bin_60_GM000299

3. Formaldehyde extrusion pump (FALDep)
   Formaldehyde [cytosol] + H+ [periplasm] → Formaldehyde [extracellular space] + H+ [cytosol]
   Genes: NP_bin_60_GM001348

4. Indole transport out via proton antiport  cytosolexternal (INDOLEt5)
   H+ [periplasm] + Indole [cytosol] → H+ [cytosol] + Indole [extracellular space]
   Genes: NP_bin_60_GM000298 and NP_bin_60_GM000299

5. M xylene transport out via proton antiport  periplasmexternal (MXYLt6)
   H+ [periplasm] + M-Xylene [periplasm] → H+ [cytosol] + M-Xylene [extracellular space]
   Genes: NP_bin_60_GM000298 and NP_bin_60_GM000299

6. Toluene  transport out via proton antiport  cytosolexternal (TOLt5)
   H+ [periplasm] + Toluene [cytosol] → H+ [cytosol] + Toluene [extracellular space]
   Genes: NP_bin_60_GM000298 and NP_bin_60_GM000299

7. Tetracycline transport via TtgABC  system (TTRCYCt5)
   H+ [periplasm] + Tetracycline [cytosol] → H+ [cytosol] + Tetracycline [extracellular space]
   Genes: NP_bin_60_GM000298 and NP_bin_60_GM000299